pentachlorophenol degradation in an organism or community that the file does not name
Subsystem of bin1 (pavan-kumar-s/community_modelling), a genome-scale metabolic model of an organism or community that the file does not name. It holds 28 reactions and 17 genes.

1. 3-oxoadipate:NAD+ oxidoreductase, EC 1.3.1.32
   H+ + NADH + Maleylacetate -> NAD + 3-Oxoadipate  (cytosol)
   Genes: NODE_1_898772_900193 or NODE_1_812523_814019 or NODE_1_903812_902646 or NODE_1_1200312_1198930 or NODE_11_68682_67147 or NODE_18_38505_39989 or NODE_18_48292_49734 or NODE_2_64478_62970 or NODE_2_403450_401999 or NODE_2_480556_482028 or NODE_3_359885_358416 or NODE_3_333738_335219 or NODE_3_53816_52359 or NODE_5_69304_67850 or NODE_5_43760_45118
   KEGG R02988; MetaNetX MNXR107871

2. 3-oxoadipate:NADP+ oxidoreductase, EC 1.3.1.32
   H+ + NADPH + Maleylacetate -> NADP + 3-Oxoadipate  (cytosol)
   Genes: NODE_1_898772_900193 or NODE_1_812523_814019 or NODE_1_903812_902646 or NODE_1_1200312_1198930 or NODE_11_68682_67147 or NODE_18_38505_39989 or NODE_18_48292_49734 or NODE_2_64478_62970 or NODE_2_403450_401999 or NODE_2_480556_482028 or NODE_3_359885_358416 or NODE_3_333738_335219 or NODE_3_53816_52359 or NODE_5_69304_67850 or NODE_5_43760_45118
   KEGG R02989; MetaNetX MNXR107872

3. S-(2,2-dichloro-1-hydroxy)ethyl-glutathione 2,2-dichloroacetaldehyde-lyase (glutathione-forming), EC 2.5.1.18
   S-(2,2-Dichloro-1-hydroxy)ethyl glutathione -> GSH + 2,2-Dichloroacetaldehyde  (cytosol)
   Genes: NODE_1_1343020_1343622
   KEGG R07091; MetaNetX MNXR110799

4. rxn03702, EC 1.8.5.7
   2 GSH + Tetrachlorohydroquinone <-> H+ + Oxidized glutathione + Cl- + 2,3,6-Trichlorohydroquinone  (cytosol)
   Genes: NODE_2_653105_654055
   KEGG R05402; MetaNetX MNXR109550

5. rxn03703, EC 2.5.1.18
   2 GSH + 2,3,6-Trichlorohydroquinone <-> H+ + Oxidized glutathione + Cl- + 2,6-Dichlorohydroquinone  (cytosol)
   Genes: NODE_1_1343020_1343622
   KEGG R05403; MetaNetX MNXR109551

6. 1,1-dichloroethylene-epoxide:glutathione S-(chloroepoxyethyl)transferase [2-(S-glutathionyl)acetyl-chloride-forming], EC 2.5.1.18
   GSH + 2,2-Dichlorooxirane <-> H+ + Cl- + 2-(S-Glutathionyl)acetyl chloride  (cytosol)
   Genes: NODE_1_1343020_1343622
   KEGG R07092; MetaNetX MNXR110800

7. chloroacetyl-chloride:glutathione S-chloroacetyltransferase, EC 2.5.1.18
   GSH + Chloroacetyl chloride <-> H+ + Cl- + S-(2-Chloroacetyl)glutathione  (cytosol)
   Genes: NODE_1_1343020_1343622
   KEGG R07093; MetaNetX MNXR110801

8. trichloroethene:glutathione S-(1,2-dichlorovinyl)transferase, EC 2.5.1.18
   GSH + TCE <-> H+ + Cl- + DCVG  (cytosol)
   Genes: NODE_1_1343020_1343622
   KEGG R07100; MetaNetX MNXR110808

9. 2-(S-glutathionyl)acetyl-chloride:glutathione 2-(S-glutathionyl)acetyltransferase, EC 2.5.1.18
   GSH + 2-(S-Glutathionyl)acetyl chloride <-> H+ + Cl- + 2-(S-Glutathionyl)acetyl glutathione  (cytosol)
   Genes: NODE_1_1343020_1343622
   KEGG R07094; MetaNetX MNXR110802

10. (1R)-hydroxy-(2R)-glutathionyl-1,2-dihydronaphthalene glutathione-lyase (epoxide-forming), EC 2.5.1.18
   GSH + (1R,2S)-Naphthalene epoxide <-> (1R)-Hydroxy-(2R)-glutathionyl-1,2-dihydronaphthalene  (cytosol)
   Genes: NODE_1_1343020_1343622
   KEGG R07002; MetaNetX MNXR110715

11. (1R)-glutathionyl-(2R)-hydroxy-1,2-dihydronaphthalene glutathione-lyase (epoxide-forming), EC 2.5.1.18
   GSH + (1S,2R)-Naphthalene epoxide <-> (1R)-Glutathionyl-(2R)-hydroxy-1,2-dihydronaphthalene  (cytosol)
   Genes: NODE_1_1343020_1343622
   KEGG R07003; MetaNetX MNXR110716

12. (1S)-hydroxy-(2S)-glutathionyl-1,2-dihydronaphthalene glutathione-lyase (epoxide-forming), EC 2.5.1.18
   GSH + (1S,2R)-Naphthalene epoxide <-> (1S)-Hydroxy-(2S)-glutathionyl-1,2-dihydronaphthalene  (cytosol)
   Genes: NODE_1_1343020_1343622
   KEGG R07004; MetaNetX MNXR110717

13. 1-nitro-7-hydroxy-8-glutathionyl-7,8-dihydronaphthalene glutathione-lyase (epoxide-forming), EC 2.5.1.18
   GSH + 1-Nitronaphthalene-7,8-oxide <-> 1-Nitro-7-hydroxy-8-glutathionyl-7,8-dihydronaphthalene  (cytosol)
   Genes: NODE_1_1343020_1343622
   KEGG R07023; MetaNetX MNXR110735

14. 1-nitro-7-glutathionyl-8-hydroxy-7,8-dihydronaphthalene glutathione-lyase (epoxide-forming), EC 2.5.1.18
   GSH + 1-Nitronaphthalene-7,8-oxide <-> 1-Nitro-7-glutathionyl-8-hydroxy-7,8-dihydronaphthalene  (cytosol)
   Genes: NODE_1_1343020_1343622
   KEGG R07024; MetaNetX MNXR110736

15. 1-nitro-5-hydroxy-6-glutathionyl-5,6-dihydronaphthalene glutathione-lyase (epoxide-forming), EC 2.5.1.18
   GSH + 1-Nitronaphthalene-5,6-oxide <-> 1-Nitro-5-hydroxy-6-glutathionyl-5,6-dihydronaphthalene  (cytosol)
   Genes: NODE_1_1343020_1343622
   KEGG R07025; MetaNetX MNXR110737

16. 1-nitro-5-glutathionyl-6-hydroxy-5,6-dihydronaphthalene glutathione-lyase (epoxide-forming), EC 2.5.1.18
   GSH + 1-Nitronaphthalene-5,6-oxide <-> 1-Nitro-5-glutathionyl-6-hydroxy-5,6-dihydronaphthalene  (cytosol)
   Genes: NODE_1_1343020_1343622
   KEGG R07026; MetaNetX MNXR110738

17. 3,4-dihydro-3-hydroxy-4-S-glutathionyl bromobenzene glutathione-lyase (epoxide-forming), EC 2.5.1.18
   GSH + Bromobenzene-3,4-oxide <-> 3,4-Dihydro-3-hydroxy-4-S-glutathionyl bromobenzene  (cytosol)
   Genes: NODE_1_1343020_1343622
   KEGG R07069; MetaNetX MNXR110777

18. 2,3-dihydro-2-S-glutathionyl-3-hydroxy bromobenzene glutathione-lyase (epoxide-forming), EC 2.5.1.18
   GSH + Bromobenzene-2,3-oxide <-> 2,3-Dihydro-2-S-glutathionyl-3-hydroxy bromobenzene  (cytosol)
   Genes: NODE_1_1343020_1343622
   KEGG R07070; MetaNetX MNXR110778

19. 4,5-dihydro-4-hydroxy-5-S-glutathionyl-benzo[a]pyrene glutathione-lyase (epoxide-forming), EC 2.5.1.18
   GSH + Benzo[a]pyrene-4,5-oxide <-> 4,5-Dihydro-4-hydroxy-5-S-glutathionyl-benzo[a]pyrene  (cytosol)
   Genes: NODE_1_1343020_1343622
   KEGG R07083; MetaNetX MNXR110791

20. 7,8-dihydro-7-hydroxy-8-S-glutathionyl-benzo[a]pyrene hydrolase, EC 2.5.1.18
   GSH + Benzo[a]pyrene-7,8-diol <-> H2O + 7,8-Dihydro-7-hydroxy-8-S-glutathionyl-benzo[a]pyrene  (cytosol)
   Genes: NODE_1_1343020_1343622
   KEGG R07084; MetaNetX MNXR110792

21. 7,8-dihydro-7-hydroxy-8-S-glutathionyl-benzo[a]pyrene hydrolase, EC 2.5.1.18
   GSH + Benzo[a]pyrene-cis-7,8-dihydrodiol <-> H2O + 7,8-Dihydro-7-hydroxy-8-S-glutathionyl-benzo[a]pyrene  (cytosol)
   Genes: NODE_1_1343020_1343622

22. 1,2-dibromoethane:glutathione ethylenetransferase (episulfonium-forming), EC 2.5.1.18
   GSH + 1,2-Dibromoethane <-> H+ + 2 HBr + Glutathione episulfonium ion  (cytosol)
   Genes: NODE_1_1343020_1343622
   KEGG R07113; MetaNetX MNXR110821

23. 2-bromoacetaldehyde:glutathione S-(formylmethyl)transferase, EC 2.5.1.18
   GSH + 2-Bromoacetaldehyde <-> H+ + HBr + S-(Formylmethyl)glutathione  (cytosol)
   Genes: NODE_1_1343020_1343622
   KEGG R07116; MetaNetX MNXR110824

24. RX:glutathione R-transferase, EC 2.5.1.18
   GSH + RX <-> H+ + HX + R-S-Glutathione  (cytosol)
   Genes: NODE_1_1343020_1343622

25. R-nitrile:glutathione R-transferase, EC 2.5.1.18
   GSH + R-CN <-> H+ + HCN + R-S-Glutathione  (cytosol)
   Genes: NODE_1_1343020_1343622
   KEGG R08511; MetaNetX MNXR112054

26. 4-glutathionyl cyclophosphamide hydrolase, EC 2.5.1.18
   GSH + Aldophosphamide -> H2O + 4-Glutathionyl cyclophosphamide  (cytosol)
   Genes: NODE_1_1343020_1343622
   KEGG R08280; MetaNetX MNXR111835

27. glutathione-S-transferase, EC 2.5.1.18
   GSH + 2,3-Epoxyaflatoxin B1 <-> Aflatoxin B1exo-8,9-epoxide-GSH  (cytosol)
   Genes: NODE_1_1343020_1343622

28. maleylacetate reductase, EC 1.3.1.32
   H+ + NADH + 5-Methylmaleylacetate -> NAD + 2-Methyl-3-oxoadipate  (cytosol)
   Genes: NODE_1_898772_900193 or NODE_1_812523_814019 or NODE_1_903812_902646 or NODE_1_1200312_1198930 or NODE_11_68682_67147 or NODE_18_38505_39989 or NODE_18_48292_49734 or NODE_2_64478_62970 or NODE_2_403450_401999 or NODE_2_480556_482028 or NODE_3_359885_358416 or NODE_3_333738_335219 or NODE_3_53816_52359 or NODE_5_69304_67850 or NODE_5_43760_45118